One subsystem of BF (cumbof/muODE), a genome-scale metabolic model of an organism or community that the file does not name: 16 reactions and 4 genes.

1. L-Leucine:2-oxoglutarate aminotransferase, EC 2.6.1.42
   2-Oxoglutarate + L-Leucine ⇌ L-Glutamate + 4MOP  (cytosol)
   Genes: CR626927_1_3707
   KEGG R01090; MetaNetX MNXR96229

2. L-Valine:2-oxoglutarate aminotransferase, EC 2.6.1.42
   2-Oxoglutarate + L-Valine ⇌ L-Glutamate + 3-Methyl-2-oxobutanoate  (cytosol)
   Genes: CR626927_1_3707
   KEGG R01214; MetaNetX MNXR96230

3. L-Isoleucine:2-oxoglutarate aminotransferase, EC 2.6.1.42
   2-Oxoglutarate + L-Isoleucine ⇌ L-Glutamate + 3MOP  (cytosol)
   Genes: CR626927_1_3707
   KEGG R02199; MetaNetX MNXR96228

4. 2,3-Dihydroxy-3-methylbutanoate hydro-lyase, EC 4.2.1.9
   2,3-Dihydroxy-isovalerate → H2O + 3-Methyl-2-oxobutanoate  (cytosol)
   Genes: CR626927_1_3491
   KEGG R01209; MetaNetX MNXR106867

5. (R)-2,3-Dihydroxy-3-methylbutanoate hydro-lyase, EC 4.2.1.9
   (2R)-2,3-dihydroxy-3-methylbutanoate → H2O + 3-Methyl-2-oxobutanoate  (cytosol)
   Genes: CR626927_1_3491

6. 2-iminopropanoate deaminase, EC 3.5.99.10
   H2O + 2-iminiopropanoate → Pyruvate + NH3  (cytosol)

7. pyruvate:pyruvate acetaldehydetransferase (decarboxylating), EC 2.2.1.6
   2 Pyruvate + H+ → CO2 + ALCTT  (cytosol)
   Genes: CR626927_1_3151 or CR626927_1_3490
   KEGG R00006; MetaNetX MNXR106335

8. 2-Acetolactate pyruvate-lyase (carboxylating), EC 2.2.1.6
   ALCTT + TPP ⇌ Pyruvate + 2-Hydroxyethyl-ThPP  (cytosol)
   Genes: CR626927_1_3151 or CR626927_1_3490
   KEGG R03050; MetaNetX MNXR107912

9. pyruvate:thiamin diphosphate acetaldehydetransferase (decarboxylating), EC 2.2.1.6
   Pyruvate + H+ + TPP → CO2 + 2-Hydroxyethyl-ThPP  (cytosol)
   Genes: CR626927_1_3151 or CR626927_1_3490
   KEGG R00014; MetaNetX MNXR102428

10. (S)-2-Aceto-2-hydroxybutanoate pyruvate-lyase (carboxylating), EC 2.2.1.6
   2-Hydroxyethyl-ThPP + 2-Oxobutyrate ⇌ TPP + 2-Aceto-2-hydroxybutanoate  (cytosol)
   Genes: CR626927_1_3151 or CR626927_1_3490

11. (S)-2-Acetolactate pyruvate-lyase (carboxylating), EC 2.2.1.6
   TPP + (2S)-2-hydroxy-2-methyl-3-oxobutanoate ⇌ Pyruvate + 2-Hydroxyethyl-ThPP  (cytosol)
   Genes: CR626927_1_3151 or CR626927_1_3490

12. pyruvate:2-oxobutanoate acetaldehydetransferase (decarboxylating), EC 2.2.1.6
   Pyruvate + H+ + 2-Oxobutyrate → CO2 + 2-Aceto-2-hydroxybutanoate  (cytosol)
   Genes: CR626927_1_3151 or CR626927_1_3490

13. ketol-acid reductoisomerase (2-Acetolactate), EC 1.1.1.383
   H+ + NADPH + 2-Aceto-2-hydroxybutanoate ⇌ NADP + 2,3-Dihydroxy-3-methylvalerate  (cytosol)

14. (R)-2,3-Dihydroxy-3-methylpentanoate hydro-lyase, EC 4.2.1.9
   2,3-Dihydroxy-3-methylvalerate → H2O + 3MOP  (cytosol)
   Genes: CR626927_1_3491

15. dihydroxy-acid dehydratase (2,3-dihydroxy-3-methylpentanoate), EC 4.2.1.9
   2,3-Dihydroxy-3-methylvalerate → H2O + (R)-2-Oxo-3-methylpentanoate  (cytosol)
   Genes: CR626927_1_3491

16. pyruvate:pyruvate acetaldehydetransferase (decarboxylating), EC 2.2.1.6
   2 Pyruvate + H+ → CO2 + (2S)-2-hydroxy-2-methyl-3-oxobutanoate  (cytosol)
   Genes: CR626927_1_3151 or CR626927_1_3490

Genes: CR626927_1_3151, CR626927_1_3490, CR626927_1_3707, CR626927_1_3491

Subsystem: L-isoleucine biosynthesis I (from threonine)